One subsystem of batch_ecHMR2 (SysBioChalmers/EnzymeConstrained_humanModels), a genome-scale metabolic model of Homo sapiens: 2271 reactions and 323 genes (part 8 of 10).

1378. HMR_8551
   HCO3- [cytosol] + leukotriene C4 [extracellular] => HCO3- [extracellular] + leukotriene C4 [cytosol]
   Genes: SLCO1B3 or SLCO1B1

1379. HMR_1082
   leukotriene C4 [cytosol] => leukotriene C4 [extracellular]
   Genes: ABCC1

1380. HMR_8635
   bilirubin [extracellular] + HCO3- [cytosol] => bilirubin [cytosol] + HCO3- [extracellular]
   Genes: SLCO1B1

1381. HMR_8659
   cholate [extracellular] + HCO3- [cytosol] => cholate [cytosol] + HCO3- [extracellular]
   Genes: SLCO1A2 or SLCO1B3 or SLCO1B1

1382. HMR_1849
   2 ATP [cytosol] + cholate [cytosol] + 2 H2O [cytosol] => 2 ADP [cytosol] + cholate [extracellular] + 2 Pi [cytosol]
   Genes: ABCB11 or ABCC3

1383. HMR_8660
   cholate [extracellular] + 2 Na+ [extracellular] => cholate [cytosol] + 2 Na+ [cytosol]
   Genes: SLC10A1 or SLC10A2

1384. HMR_8658
   ATP [cytosol] + cholate [cytosol] + H2O [cytosol] => ADP [cytosol] + cholate [extracellular] + Pi [cytosol]
   Genes: ABCB11 or ABCC3

1385. HMR_8847
   dehydroepiandrosterone sulfate [extracellular] + HCO3- [cytosol] => dehydroepiandrosterone sulfate [cytosol] + HCO3- [extracellular]
   Genes: SLCO1A2 or SLCO1B3 or SLCO1B1 or SLCO2B1

1386. HMR_8879
   glycocholate [extracellular] + HCO3- [cytosol] => glycocholate [cytosol] + HCO3- [extracellular]
   Genes: SLCO1A2 or SLCO1B3 or SLCO1B1

1387. HMR_1851
   2 ATP [cytosol] + glycocholate [cytosol] + 2 H2O [cytosol] => 2 ADP [cytosol] + glycocholate [extracellular] + 2 Pi [cytosol]

1388. (reversible)
   glycocholate [extracellular] + lepidimoide [extracellular] => glycocholate [cytosol] + lepidimoide [cytosol]

1389. HMR_1852
   glycocholate [cytosol] + lepidimoide [cytosol] => glycocholate [extracellular] + lepidimoide [extracellular]

1390. (reversible)
   glycochenodeoxycholate [extracellular] + lepidimoide [extracellular] => glycochenodeoxycholate [cytosol] + lepidimoide [cytosol]

1391. HMR_1858
   2 ATP [cytosol] + glycochenodeoxycholate [cytosol] + 2 H2O [cytosol] => 2 ADP [cytosol] + glycochenodeoxycholate [extracellular] + 2 Pi [cytosol]

1392. HMR_1859
   glycochenodeoxycholate [cytosol] + lepidimoide [cytosol] => glycochenodeoxycholate [extracellular] + lepidimoide [extracellular]

1393. HMR_8932
   HCO3- [cytosol] + prostaglandin D2 [extracellular] => HCO3- [extracellular] + prostaglandin D2 [cytosol]
   Genes: SLCO2A1

1394. HMR_8933
   HCO3- [cytosol] + prostaglandin E1 [extracellular] => HCO3- [extracellular] + prostaglandin E1 [cytosol]
   Genes: SLCO2A1

1395. HMR_8934
   ATP [cytosol] + H2O [cytosol] + prostaglandin E1 [cytosol] => ADP [cytosol] + Pi [cytosol] + prostaglandin E1 [extracellular]
   Genes: ABCC4

1396. HMR_6268
   prostaglandin E1 [extracellular] => prostaglandin E1 [cytosol]
   Genes: SLCO2A1 or SLCO3A1

1397. HMR_5445
   ATP [cytosol] + H2O [cytosol] + S-glutathionyl-ethacrynic acid [cytosol] => ADP [cytosol] + Pi [cytosol] + S-glutathionyl-ethacrynic acid [extracellular]
   Genes: ABCC5

1398. HMR_6269
   prostaglandin E3 [cytosol] => prostaglandin E3 [extracellular]

1399. (reversible)
   prostaglandin E3 [extracellular] => prostaglandin E3 [cytosol]

1400. HMR_5444
   ATP [cytosol] + H2O [cytosol] + S-glutathionyl-2-4-dinitrobenzene [cytosol] => ADP [cytosol] + Pi [cytosol] + S-glutathionyl-2-4-dinitrobenzene [extracellular]
   Genes: ABCC5

1401. HMR_6267
   prostaglandin D3 [cytosol] => prostaglandin D3 [extracellular]

1402. (reversible)
   prostaglandin D3 [extracellular] => prostaglandin D3 [cytosol]

1403. HMR_6247
   prostaglandin F2alpha [extracellular] => prostaglandin F2alpha [cytosol]
   Genes: SLC22A2 or SLC22A3 or SLCO2A1 or SLC22A1

1404. HMR_6265
   prostaglandin D1 [cytosol] => prostaglandin D1 [extracellular]

1405. (reversible)
   prostaglandin D1 [extracellular] => prostaglandin D1 [cytosol]

1406. HMR_6264
   prostaglandin C2 [cytosol] => prostaglandin C2 [extracellular]

1407. (reversible)
   prostaglandin C2 [extracellular] => prostaglandin C2 [cytosol]

1408. HMR_6263
   prostaglandin C1 [cytosol] => prostaglandin C1 [extracellular]

1409. (reversible)
   prostaglandin C1 [extracellular] => prostaglandin C1 [cytosol]

1410. HMR_6262
   prostaglandin B2 [cytosol] => prostaglandin B2 [extracellular]

1411. (reversible)
   prostaglandin B2 [extracellular] => prostaglandin B2 [cytosol]

1412. HMR_6261
   prostaglandin B1 [cytosol] => prostaglandin B1 [extracellular]

1413. (reversible)
   prostaglandin B1 [extracellular] => prostaglandin B1 [cytosol]

1414. HMR_6266
   prostaglandin D2 [extracellular] => prostaglandin D2 [cytosol]
   Genes: SLCO2A1

1415. HMR_6260
   prostaglandin A2 [cytosol] => prostaglandin A2 [extracellular]

1416. (reversible)
   prostaglandin A2 [extracellular] => prostaglandin A2 [cytosol]

1417. HMR_6259
   prostaglandin A1 [cytosol] => prostaglandin A1 [extracellular]

1418. (reversible)
   prostaglandin A1 [extracellular] => prostaglandin A1 [cytosol]

1419. HMR_6256
   leukotriene F4 [cytosol] => leukotriene F4 [extracellular]

1420. (reversible)
   leukotriene F4 [extracellular] => leukotriene F4 [cytosol]

1421. HMR_1086
   leukotriene E4 [cytosol] => leukotriene E4 [extracellular]

1422. (reversible)
   leukotriene E4 [extracellular] => leukotriene E4 [cytosol]

1423. HMR_6255
   leukotriene B4 [cytosol] => leukotriene B4 [extracellular]

1424. (reversible)
   leukotriene B4 [extracellular] => leukotriene B4 [cytosol]

1425. HMR_6254
   leukotriene A4 [cytosol] => leukotriene A4 [extracellular]

1426. (reversible)
   leukotriene A4 [extracellular] => leukotriene A4 [cytosol]

1427. HMR_6253
   thromboxane B2 [cytosol] => thromboxane B2 [extracellular]

1428. (reversible)
   thromboxane B2 [extracellular] => thromboxane B2 [cytosol]

1429. HMR_6251
   LTD4 [cytosol] => LTD4 [extracellular]

1430. (reversible)
   LTD4 [extracellular] => LTD4 [cytosol]

1431. HMR_8935
   ATP [cytosol] + H2O [cytosol] + prostaglandin E2 [cytosol] => ADP [cytosol] + Pi [cytosol] + prostaglandin E2 [extracellular]
   Genes: ABCC4

1432. HMR_6246
   prostaglandin E2 [extracellular] => prostaglandin E2 [cytosol]
   Genes: SLC22A2 or SLC22A3 or SLCO2A1 or SLC22A1 or SLCO3A1

1433. HMR_6257
   reverse triiodthyronine [cytosol] => reverse triiodthyronine [extracellular]
   Genes: SLCO4A1 or SLCO1B1 or SLCO1C1

1434. (reversible)
   reverse triiodthyronine [extracellular] => reverse triiodthyronine [cytosol]
   Genes: SLCO4A1 or SLCO1B1 or SLCO1C1

1435. HMR_6249
   dehydroepiandrosterone sulfate [extracellular] => dehydroepiandrosterone sulfate [cytosol]
   Genes: ABCC11 or SLCO2B1

1436. HMR_6248
   estrone 3-sulfate [extracellular] => estrone 3-sulfate [cytosol]
   Genes: SLCO2B1

1437. HMR_7946
   estrone 3-sulfate [extracellular] + 2 Na+ [extracellular] => estrone 3-sulfate [cytosol] + 2 Na+ [cytosol]
   Genes: SLC10A1 or SLC10A2

1438. (reversible)
   bilirubin-bisglucuronoside [extracellular] => bilirubin-bisglucuronoside [cytosol]

1439. HMR_8943
   arachidonate [extracellular] + Na+ [extracellular] => arachidonate [cytosol] + Na+ [cytosol]
   Genes: SLC27A6 or SLC27A1 or SLC27A3 or SLC27A4

1440. HMR_1860
   2 ATP [cytosol] + 2 H2O [cytosol] + taurochenodeoxycholate [cytosol] => 2 ADP [cytosol] + 2 Pi [cytosol] + taurochenodeoxycholate [extracellular]

1441. HMR_1861
   2 ATP [peroxisome] + 2 H2O [peroxisome] + taurochenodeoxycholate [peroxisome] => 2 ADP [peroxisome] + 2 Pi [peroxisome] + taurochenodeoxycholate [extracellular]

1442. HMR_1895
   ATP [endoplasmic reticulum] + bilirubin-bisglucuronoside [endoplasmic reticulum] + H2O [endoplasmic reticulum] => ADP [endoplasmic reticulum] + bilirubin-bisglucuronoside [extracellular] + Pi [endoplasmic reticulum]
   Genes: ABCC2 or ABCC1

1443. HMR 1897
   ATP [endoplasmic reticulum] + bilirubin-monoglucuronoside [endoplasmic reticulum] + H2O [endoplasmic reticulum] => ADP [endoplasmic reticulum] + bilirubin-monoglucuronoside [extracellular] + Pi [endoplasmic reticulum]
   Genes: ABCC2 or ABCC1

1444. HMR_9580
   Ca2+ [cytosol] + 4 Li+ [extracellular] => Ca2+ [extracellular] + 4 Li+ [cytosol]
   Genes: SLC8B1

1445. HMR_9585
   H+ [cytosol] + quinidine [extracellular] => H+ [extracellular] + quinidine [cytosol]
   Genes: SLC67A1 [SLC22A18]

1446. HMR_9586
   Mg2+ [extracellular] => Mg2+ [cytosol]
   Genes: SLC41A1 or SLC41A2

1447. HMR_9587
   Cu2+ [extracellular] => Cu2+ [cytosol]
   Genes: SLC31A1

1448. HMR_0004
   1-acylglycerol-chylomicron pool [extracellular] => 1-acylglycerol-chylomicron pool [cytosol]

1449. HMR_0006
   VLDL => 10385 TAG-VLDL pool + VLDL remnant  (extracellular)
   Genes: MGLL or ABHD12 or SDC1 or HSPG2 or ABHD6 or LPL or ENSG00000182851

1450. HMR_5241
   VLDL remnant [extracellular] => VLDL remnant [lysosome]
   Genes: LDLR

1451. HMR_0009
   1-acylglycerol-VLDL pool [extracellular] => 1-acylglycerol-VLDL pool [cytosol]

1452. HMR 0015
   NEFA blood pool in => 0.0048 (10Z)-heptadecenoic acid + 0.0016 (11Z,14Z)-eicosadienoic acid + 0.0016 (11Z,14Z,17Z)-eicosatrienoic acid + 0.0001 (13Z)-eicosenoic acid + 0.0001 (13Z)-octadecenoic acid + 0.0001 (13Z,16Z)-docosadienoic acid + 0.0001 (4Z,7Z,10Z,13Z,16Z)-DPA + 0.0001 (6Z,9Z)-octadecadienoic acid + 0.0001 (6Z,9Z,12Z,15Z,18Z)-TPA + 0.0001 (6Z,9Z,12Z,15Z,18Z,21Z)-THA + 0.0001 (7Z)-octadecenoic acid + 0.0001 (7Z)-tetradecenoic acid + 0.0001 (9E)-tetradecenoic acid + 0.0001 (9Z,12Z,15Z,18Z)-TTA + 0.0001 (9Z,12Z,15Z,18Z,21Z)-TPA + 0.0001 10,13,16,19-docosatetraenoic acid + 0.0001 10,13,16-docosatriynoic acid + 0.0001 12,15,18,21-tetracosatetraenoic acid + 0.0001 13,16,19-docosatrienoic acid + 0.0001 7-palmitoleic acid + 0.0001 8,11-eicosadienoic acid + 0.0001 9-eicosenoic acid + 0.0001 9-heptadecylenic acid + 0.0017 adrenic acid + 0.0137 arachidonate + 0.0007 behenic acid + 0.0005 cerotic acid + 0.0001 cis-cetoleic acid + 0.0002 cis-erucic acid + 0.0001 cis-gondoic acid + 0.0001 cis-vaccenic acid + 0.0046 DHA + 0.0025 dihomo-gamma-linolenate + 0.0019 DPA + 0.0011 eicosanoate + 0.0001 elaidate + 0.002 EPA + 0.0048 gamma-linolenate + 0.0001 henicosanoic acid + 0.0034 lauric acid + 0.0012 lignocerate + 0.071 linoleate + 0.0005 linolenate + 0.0056 margaric acid + 0.0005 mead acid + 0.0283 myristic acid + 0.0003 nervonic acid + 0.0001 nonadecylic acid + 0.3746 oleate + 0.0001 omega-3-arachidonic acid + 0.2949 palmitate + 0.0686 palmitolate + 0.003 pentadecylic acid + 0.0001 physeteric acid + 0.1031 stearate + 0.0001 stearidonic acid + 0.0002 tricosanoic acid + 0.0001 tridecylic acid + 0.0001 ximenic acid  (extracellular)

1453. HMR 0240
   (10Z)-heptadecenoic acid [extracellular] => (10Z)-heptadecenoic acid [cytosol]
   Genes: SLC27A6 or FABP3 or SLC27A1 or CD36 or SLC27A3 or FABP2 or FABP1 or FABP7 or FABP5 or SLC27A4 or FABP6 or FABP4 or FABP12 or FABP9

1454. HMR 0243
   (10Z)-heptadecenoic acid [cytosol] + ATP [cytosol] + H2O [cytosol] => (10Z)-heptadecenoic acid [extracellular] + ADP [cytosol] + Pi [cytosol]
   Genes: ABCA1

1455. HMR 0428
   (11Z,14Z)-eicosadienoic acid [extracellular] => (11Z,14Z)-eicosadienoic acid [cytosol]
   Genes: SLC27A6 or FABP3 or SLC27A1 or CD36 or SLC27A3 or FABP2 or FABP1 or FABP7 or FABP5 or SLC27A4 or FABP6 or FABP4 or FABP12 or FABP9

1456. HMR 0431
   (11Z,14Z)-eicosadienoic acid [cytosol] + ATP [cytosol] + H2O [cytosol] => (11Z,14Z)-eicosadienoic acid [extracellular] + ADP [cytosol] + Pi [cytosol]
   Genes: ABCA1

1457. HMR 0380
   (11Z,14Z,17Z)-eicosatrienoic acid [extracellular] => (11Z,14Z,17Z)-eicosatrienoic acid [cytosol]
   Genes: SLC27A6 or FABP3 or SLC27A1 or CD36 or SLC27A3 or FABP2 or FABP1 or FABP7 or FABP5 or SLC27A4 or FABP6 or FABP4 or FABP12 or FABP9

1458. HMR 0383
   (11Z,14Z,17Z)-eicosatrienoic acid [cytosol] + ATP [cytosol] + H2O [cytosol] => (11Z,14Z,17Z)-eicosatrienoic acid [extracellular] + ADP [cytosol] + Pi [cytosol]
   Genes: ABCA1

1459. HMR 0288
   (13Z)-eicosenoic acid [extracellular] => (13Z)-eicosenoic acid [cytosol]
   Genes: SLC27A6 or FABP3 or SLC27A1 or CD36 or SLC27A3 or FABP2 or FABP1 or FABP7 or FABP5 or SLC27A4 or FABP6 or FABP4 or FABP12 or FABP9

1460. HMR 0291
   (13Z)-eicosenoic acid [cytosol] + ATP [cytosol] + H2O [cytosol] => (13Z)-eicosenoic acid [extracellular] + ADP [cytosol] + Pi [cytosol]
   Genes: ABCA1

1461. HMR 0254
   (13Z)-octadecenoic acid [extracellular] => (13Z)-octadecenoic acid [cytosol]
   Genes: SLC27A6 or FABP3 or SLC27A1 or CD36 or SLC27A3 or FABP2 or FABP1 or FABP7 or FABP5 or SLC27A4 or FABP6 or FABP4 or FABP12 or FABP9

1462. HMR 0257
   (13Z)-octadecenoic acid [cytosol] + ATP [cytosol] + H2O [cytosol] => (13Z)-octadecenoic acid [extracellular] + ADP [cytosol] + Pi [cytosol]
   Genes: ABCA1

1463. HMR 0432
   (13Z,16Z)-docosadienoic acid [extracellular] => (13Z,16Z)-docosadienoic acid [cytosol]
   Genes: SLC27A6 or FABP3 or SLC27A1 or CD36 or SLC27A3 or FABP2 or FABP1 or FABP7 or FABP5 or SLC27A4 or FABP6 or FABP4 or FABP12 or FABP9

1464. HMR 0435
   (13Z,16Z)-docosadienoic acid [cytosol] + ATP [cytosol] + H2O [cytosol] => (13Z,16Z)-docosadienoic acid [extracellular] + ADP [cytosol] + Pi [cytosol]
   Genes: ABCA1

1465. HMR_0424
   (4Z,7Z,10Z,13Z,16Z)-DPA [extracellular] => (4Z,7Z,10Z,13Z,16Z)-DPA [cytosol]
   Genes: SLC27A6 or FABP3 or SLC27A1 or CD36 or SLC27A3 or FABP2 or FABP1 or FABP7 or FABP5 or SLC27A4 or FABP6 or FABP4 or FABP12 or FABP9

1466. HMR 0427
   (4Z,7Z,10Z,13Z,16Z)-DPA [cytosol] + ATP [cytosol] + H2O [cytosol] => (4Z,7Z,10Z,13Z,16Z)-DPA [extracellular] + ADP [cytosol] + Pi [cytosol]
   Genes: ABCA1

1467. HMR_0274
   (6Z,9Z)-octadecadienoic acid [extracellular] => (6Z,9Z)-octadecadienoic acid [cytosol]
   Genes: SLC27A6 or FABP3 or SLC27A1 or CD36 or SLC27A3 or FABP2 or FABP1 or FABP7 or FABP5 or SLC27A4 or FABP6 or FABP4 or FABP12 or FABP9

1468. HMR 0277
   (6Z,9Z)-octadecadienoic acid [cytosol] + ATP [cytosol] + H2O [cytosol] => (6Z,9Z)-octadecadienoic acid [extracellular] + ADP [cytosol] + Pi [cytosol]
   Genes: ABCA1

1469. HMR_0420
   (6Z,9Z,12Z,15Z,18Z)-TPA [extracellular] => (6Z,9Z,12Z,15Z,18Z)-TPA [cytosol]
   Genes: SLC27A6 or FABP3 or SLC27A1 or CD36 or SLC27A3 or FABP2 or FABP1 or FABP7 or FABP5 or SLC27A4 or FABP6 or FABP4 or FABP12 or FABP9

1470. HMR 0423
   (6Z,9Z,12Z,15Z,18Z)-TPA [cytosol] + ATP [cytosol] + H2O [cytosol] => (6Z,9Z,12Z,15Z,18Z)-TPA [extracellular] + ADP [cytosol] + Pi [cytosol]
   Genes: ABCA1

1471. HMR_0372
   (6Z,9Z,12Z,15Z,18Z,21Z)-THA [extracellular] => (6Z,9Z,12Z,15Z,18Z,21Z)-THA [cytosol]
   Genes: SLC27A6 or FABP3 or SLC27A1 or CD36 or SLC27A3 or FABP2 or FABP1 or FABP7 or FABP5 or SLC27A4 or FABP6 or FABP4 or FABP12 or FABP9

1472. HMR 0375
   (6Z,9Z,12Z,15Z,18Z,21Z)-THA [cytosol] + ATP [cytosol] + H2O [cytosol] => (6Z,9Z,12Z,15Z,18Z,21Z)-THA [extracellular] + ADP [cytosol] + Pi [cytosol]
   Genes: ABCA1

1473. HMR 0270
   (7Z)-octadecenoic acid [extracellular] => (7Z)-octadecenoic acid [cytosol]
   Genes: SLC27A6 or FABP3 or SLC27A1 or CD36 or SLC27A3 or FABP2 or FABP1 or FABP7 or FABP5 or SLC27A4 or FABP6 or FABP4 or FABP12 or FABP9

1474. HMR 0273
   (7Z)-octadecenoic acid [cytosol] + ATP [cytosol] + H2O [cytosol] => (7Z)-octadecenoic acid [extracellular] + ADP [cytosol] + Pi [cytosol]
   Genes: ABCA1

1475. HMR 0203
   (7Z)-tetradecenoic acid [extracellular] => (7Z)-tetradecenoic acid [cytosol]
   Genes: SLC27A6 or FABP3 or SLC27A1 or CD36 or SLC27A3 or FABP2 or FABP1 or FABP7 or FABP5 or SLC27A4 or FABP6 or FABP4 or FABP12 or FABP9

1476. HMR 0207
   (7Z)-tetradecenoic acid [cytosol] + ATP [cytosol] + H2O [cytosol] => (7Z)-tetradecenoic acid [extracellular] + ADP [cytosol] + Pi [cytosol]
   Genes: ABCA1

1477. HMR_0199
   (9E)-tetradecenoic acid [extracellular] => (9E)-tetradecenoic acid [cytosol]
   Genes: SLC27A6 or FABP3 or SLC27A1 or CD36 or SLC27A3 or FABP2 or FABP1 or FABP7 or FABP5 or SLC27A4 or FABP6 or FABP4 or FABP12 or FABP9

1478. HMR_0202
   (9E)-tetradecenoic acid [cytosol] + ATP [cytosol] + H2O [cytosol] => (9E)-tetradecenoic acid [extracellular] + ADP [cytosol] + Pi [cytosol]
   Genes: ABCA1

1479. HMR_0416
   (9Z,12Z,15Z,18Z)-TTA [extracellular] => (9Z,12Z,15Z,18Z)-TTA [cytosol]
   Genes: SLC27A6 or FABP3 or SLC27A1 or CD36 or SLC27A3 or FABP2 or FABP1 or FABP7 or FABP5 or SLC27A4 or FABP6 or FABP4 or FABP12 or FABP9

1480. HMR 0419
   (9Z,12Z,15Z,18Z)-TTA [cytosol] + ATP [cytosol] + H2O [cytosol] => (9Z,12Z,15Z,18Z)-TTA [extracellular] + ADP [cytosol] + Pi [cytosol]
   Genes: ABCA1

1481. HMR_0368
   (9Z,12Z,15Z,18Z,21Z)-TPA [extracellular] => (9Z,12Z,15Z,18Z,21Z)-TPA [cytosol]
   Genes: SLC27A6 or FABP3 or SLC27A1 or CD36 or SLC27A3 or FABP2 or FABP1 or FABP7 or FABP5 or SLC27A4 or FABP6 or FABP4 or FABP12 or FABP9

1482. HMR 0371
   (9Z,12Z,15Z,18Z,21Z)-TPA [cytosol] + ATP [cytosol] + H2O [cytosol] => (9Z,12Z,15Z,18Z,21Z)-TPA [extracellular] + ADP [cytosol] + Pi [cytosol]
   Genes: ABCA1

1483. HMR 0388
   10,13,16,19-docosatetraenoic acid [extracellular] => 10,13,16,19-docosatetraenoic acid [cytosol]
   Genes: SLC27A6 or FABP3 or SLC27A1 or CD36 or SLC27A3 or FABP2 or FABP1 or FABP7 or FABP5 or SLC27A4 or FABP6 or FABP4 or FABP12 or FABP9

1484. HMR 0391
   10,13,16,19-docosatetraenoic acid [cytosol] + ATP [cytosol] + H2O [cytosol] => 10,13,16,19-docosatetraenoic acid [extracellular] + ADP [cytosol] + Pi [cytosol]
   Genes: ABCA1

1485. HMR 0436
   10,13,16-docosatriynoic acid [extracellular] => 10,13,16-docosatriynoic acid [cytosol]
   Genes: SLC27A6 or FABP3 or SLC27A1 or CD36 or SLC27A3 or FABP2 or FABP1 or FABP7 or FABP5 or SLC27A4 or FABP6 or FABP4 or FABP12 or FABP9

1486. HMR 0439
   10,13,16-docosatriynoic acid [cytosol] + ATP [cytosol] + H2O [cytosol] => 10,13,16-docosatriynoic acid [extracellular] + ADP [cytosol] + Pi [cytosol]
   Genes: ABCA1

1487. HMR 0392
   12,15,18,21-tetracosatetraenoic acid [extracellular] => 12,15,18,21-tetracosatetraenoic acid [cytosol]
   Genes: SLC27A6 or FABP3 or SLC27A1 or CD36 or SLC27A3 or FABP2 or FABP1 or FABP7 or FABP5 or SLC27A4 or FABP6 or FABP4 or FABP12 or FABP9

1488. HMR 0395
   12,15,18,21-tetracosatetraenoic acid [cytosol] + ATP [cytosol] + H2O [cytosol] => 12,15,18,21-tetracosatetraenoic acid [extracellular] + ADP [cytosol] + Pi [cytosol]
   Genes: ABCA1

1489. HMR 0384
   13,16,19-docosatrienoic acid [extracellular] => 13,16,19-docosatrienoic acid [cytosol]
   Genes: SLC27A6 or FABP3 or SLC27A1 or CD36 or SLC27A3 or FABP2 or FABP1 or FABP7 or FABP5 or SLC27A4 or FABP6 or FABP4 or FABP12 or FABP9

1490. HMR 0387
   13,16,19-docosatrienoic acid [cytosol] + ATP [cytosol] + H2O [cytosol] => 13,16,19-docosatrienoic acid [extracellular] + ADP [cytosol] + Pi [cytosol]
   Genes: ABCA1

1491. HMR 0232
   7-palmitoleic acid [extracellular] => 7-palmitoleic acid [cytosol]
   Genes: SLC27A6 or FABP3 or SLC27A1 or CD36 or SLC27A3 or FABP2 or FABP1 or FABP7 or FABP5 or SLC27A4 or FABP6 or FABP4 or FABP12 or FABP9

1492. HMR 0235
   7-palmitoleic acid [cytosol] + ATP [cytosol] + H2O [cytosol] => 7-palmitoleic acid [extracellular] + ADP [cytosol] + Pi [cytosol]
   Genes: ABCA1

1493. HMR 0300
   8,11-eicosadienoic acid [extracellular] => 8,11-eicosadienoic acid [cytosol]
   Genes: SLC27A6 or FABP3 or SLC27A1 or CD36 or SLC27A3 or FABP2 or FABP1 or FABP7 or FABP5 or SLC27A4 or FABP6 or FABP4 or FABP12 or FABP9

1494. HMR 0303
   8,11-eicosadienoic acid [cytosol] + ATP [cytosol] + H2O [cytosol] => 8,11-eicosadienoic acid [extracellular] + ADP [cytosol] + Pi [cytosol]
   Genes: ABCA1

1495. HMR 0296
   9-eicosenoic acid [extracellular] => 9-eicosenoic acid [cytosol]
   Genes: SLC27A6 or FABP3 or SLC27A1 or CD36 or SLC27A3 or FABP2 or FABP1 or FABP7 or FABP5 or SLC27A4 or FABP6 or FABP4 or FABP12 or FABP9

1496. HMR 0299
   9-eicosenoic acid [cytosol] + ATP [cytosol] + H2O [cytosol] => 9-eicosenoic acid [extracellular] + ADP [cytosol] + Pi [cytosol]
   Genes: ABCA1

1497. HMR 0244
   9-heptadecylenic acid [extracellular] => 9-heptadecylenic acid [cytosol]
   Genes: SLC27A6 or FABP3 or SLC27A1 or CD36 or SLC27A3 or FABP2 or FABP1 or FABP7 or FABP5 or SLC27A4 or FABP6 or FABP4 or FABP12 or FABP9

1498. HMR 0247
   9-heptadecylenic acid [cytosol] + ATP [cytosol] + H2O [cytosol] => 9-heptadecylenic acid [extracellular] + ADP [cytosol] + Pi [cytosol]
   Genes: ABCA1

1499. HMR_0412
   adrenic acid [extracellular] => adrenic acid [cytosol]
   Genes: SLC27A6 or FABP3 or SLC27A1 or CD36 or SLC27A3 or FABP2 or FABP1 or FABP7 or FABP5 or SLC27A4 or FABP6 or FABP4 or FABP12 or FABP9

1500. HMR 0415
   adrenic acid [cytosol] + ATP [cytosol] + H2O [cytosol] => ADP [cytosol] + adrenic acid [extracellular] + Pi [cytosol]
   Genes: ABCA1

1501. HMR_8944
   adrenic acid [extracellular] + Na+ [extracellular] => adrenic acid [cytosol] + Na+ [cytosol]
   Genes: SLC27A6 or SLC27A1 or SLC27A3 or SLC27A4

1502. HMR_0312
   behenic acid [extracellular] => behenic acid [cytosol]
   Genes: SLC27A6 or FABP3 or SLC27A1 or CD36 or SLC27A3 or FABP2 or FABP1 or FABP7 or FABP5 or SLC27A4 or FABP6 or FABP4 or FABP12 or FABP9

1503. HMR 0317
   ATP [cytosol] + behenic acid [cytosol] + H2O [cytosol] => ADP [cytosol] + behenic acid [extracellular] + Pi [cytosol]
   Genes: ABCA1

1504. HMR_0340
   cerotic acid [extracellular] => cerotic acid [cytosol]
   Genes: SLC27A6 or FABP3 or SLC27A1 or CD36 or SLC27A3 or FABP2 or FABP1 or FABP7 or FABP5 or SLC27A4 or FABP6 or FABP4 or FABP12 or FABP9

1505. HMR 0343
   ATP [cytosol] + cerotic acid [cytosol] + H2O [cytosol] => ADP [cytosol] + cerotic acid [extracellular] + Pi [cytosol]
   Genes: ABCA1

1506. HMR 0322
   cis-cetoleic acid [extracellular] => cis-cetoleic acid [cytosol]
   Genes: SLC27A6 or FABP3 or SLC27A1 or CD36 or SLC27A3 or FABP2 or FABP1 or FABP7 or FABP5 or SLC27A4 or FABP6 or FABP4 or FABP12 or FABP9

1507. HMR 0325
   ATP [cytosol] + cis-cetoleic acid [cytosol] + H2O [cytosol] => ADP [cytosol] + cis-cetoleic acid [extracellular] + Pi [cytosol]
   Genes: ABCA1

1508. HMR_0318
   cis-erucic acid [extracellular] => cis-erucic acid [cytosol]
   Genes: SLC27A6 or FABP3 or SLC27A1 or CD36 or SLC27A3 or FABP2 or FABP1 or FABP7 or FABP5 or SLC27A4 or FABP6 or FABP4 or FABP12 or FABP9

1509. HMR 0321
   ATP [cytosol] + cis-erucic acid [cytosol] + H2O [cytosol] => ADP [cytosol] + cis-erucic acid [extracellular] + Pi [cytosol]
   Genes: ABCA1

1510. HMR 0292
   cis-gondoic acid [extracellular] => cis-gondoic acid [cytosol]
   Genes: SLC27A6 or FABP3 or SLC27A1 or CD36 or SLC27A3 or FABP2 or FABP1 or FABP7 or FABP5 or SLC27A4 or FABP6 or FABP4 or FABP12 or FABP9

1511. HMR_0295
   ATP [cytosol] + cis-gondoic acid [cytosol] + H2O [cytosol] => ADP [cytosol] + cis-gondoic acid [extracellular] + Pi [cytosol]
   Genes: ABCA1

1512. HMR_0258
   cis-vaccenic acid [extracellular] => cis-vaccenic acid [cytosol]
   Genes: SLC27A6 or FABP3 or SLC27A1 or CD36 or SLC27A3 or FABP2 or FABP1 or FABP7 or FABP5 or SLC27A4 or FABP6 or FABP4 or FABP12 or FABP9

1513. HMR 0261
   ATP [cytosol] + cis-vaccenic acid [cytosol] + H2O [cytosol] => ADP [cytosol] + cis-vaccenic acid [extracellular] + Pi [cytosol]
   Genes: ABCA1

1514. HMR_0376
   DHA [extracellular] => DHA [cytosol]
   Genes: SLC27A6 or FABP3 or SLC27A1 or CD36 or SLC27A3 or FABP2 or FABP1 or FABP7 or FABP5 or SLC27A4 or FABP6 or FABP4 or FABP12 or FABP9

1515. HMR_0379
   ATP [cytosol] + DHA [cytosol] + H2O [cytosol] => ADP [cytosol] + DHA [extracellular] + Pi [cytosol]
   Genes: ABCA1

1516. HMR_8945
   DHA [extracellular] + Na+ [extracellular] => DHA [cytosol] + Na+ [cytosol]
   Genes: SLC27A6 or SLC27A1 or SLC27A3 or SLC27A4

1517. HMR_0404
   dihomo-gamma-linolenate [extracellular] => dihomo-gamma-linolenate [cytosol]
   Genes: SLC27A6 or FABP3 or SLC27A1 or CD36 or SLC27A3 or FABP2 or FABP1 or FABP7 or FABP5 or SLC27A4 or FABP6 or FABP4 or FABP12 or FABP9

1518. HMR_0407
   ATP [cytosol] + dihomo-gamma-linolenate [cytosol] + H2O [cytosol] => ADP [cytosol] + dihomo-gamma-linolenate [extracellular] + Pi [cytosol]
   Genes: ABCA1

1519. HMR_0364
   DPA [extracellular] => DPA [cytosol]
   Genes: SLC27A6 or FABP3 or SLC27A1 or CD36 or SLC27A3 or FABP2 or FABP1 or FABP7 or FABP5 or SLC27A4 or FABP6 or FABP4 or FABP12 or FABP9

1520. HMR 0367
   ATP [cytosol] + DPA [cytosol] + H2O [cytosol] => ADP [cytosol] + DPA [extracellular] + Pi [cytosol]
   Genes: ABCA1

1521. HMR_0282
   eicosanoate [extracellular] => eicosanoate [cytosol]
   Genes: SLC27A6 or FABP3 or SLC27A1 or CD36 or SLC27A3 or FABP2 or FABP1 or FABP7 or FABP5 or SLC27A4 or FABP6 or FABP4 or FABP12 or FABP9

1522. HMR 0287
   ATP [cytosol] + eicosanoate [cytosol] + H2O [cytosol] => ADP [cytosol] + eicosanoate [extracellular] + Pi [cytosol]
   Genes: ABCA1

1523. HMR_8942
   eicosanoate [extracellular] + Na+ [extracellular] => eicosanoate [cytosol] + Na+ [cytosol]
   Genes: SLC27A6 or SLC27A1 or SLC27A3 or SLC27A4

1524. HMR_0266
   elaidate [extracellular] => elaidate [cytosol]
   Genes: SLC27A6 or FABP3 or SLC27A1 or CD36 or SLC27A3 or FABP2 or FABP1 or FABP7 or FABP5 or SLC27A4 or FABP6 or FABP4 or FABP12 or FABP9

1525. HMR_0269
   ATP [cytosol] + elaidate [cytosol] + H2O [cytosol] => ADP [cytosol] + elaidate [extracellular] + Pi [cytosol]
   Genes: ABCA1

1526. HMR_0360
   EPA [extracellular] => EPA [cytosol]
   Genes: SLC27A6 or FABP3 or SLC27A1 or CD36 or SLC27A3 or FABP2 or FABP1 or FABP7 or FABP5 or SLC27A4 or FABP6 or FABP4 or FABP12 or FABP9

1527. HMR 0363
   ATP [cytosol] + EPA [cytosol] + H2O [cytosol] => ADP [cytosol] + EPA [extracellular] + Pi [cytosol]
   Genes: ABCA1

1528. HMR_0400
   gamma-linolenate [extracellular] => gamma-linolenate [cytosol]
   Genes: SLC27A6 or FABP3 or SLC27A1 or CD36 or SLC27A3 or FABP2 or FABP1 or FABP7 or FABP5 or SLC27A4 or FABP6 or FABP4 or FABP12 or FABP9

1529. HMR_0403
   ATP [cytosol] + gamma-linolenate [cytosol] + H2O [cytosol] => ADP [cytosol] + gamma-linolenate [extracellular] + Pi [cytosol]
   Genes: ABCA1

1530. HMR 0308
   henicosanoic acid [extracellular] => henicosanoic acid [cytosol]
   Genes: SLC27A6 or FABP3 or SLC27A1 or CD36 or SLC27A3 or FABP2 or FABP1 or FABP7 or FABP5 or SLC27A4 or FABP6 or FABP4 or FABP12 or FABP9

1531. HMR 0311
   ATP [cytosol] + H2O [cytosol] + henicosanoic acid [cytosol] => ADP [cytosol] + henicosanoic acid [extracellular] + Pi [cytosol]
   Genes: ABCA1

1532. HMR_0187
   lauric acid [extracellular] => lauric acid [cytosol]
   Genes: SLC27A6 or FABP3 or SLC27A1 or CD36 or SLC27A3 or FABP2 or FABP1 or FABP7 or FABP5 or SLC27A4 or FABP6 or FABP4 or FABP12 or FABP9

1533. HMR_0190
   ATP [cytosol] + H2O [cytosol] + lauric acid [cytosol] => ADP [cytosol] + lauric acid [extracellular] + Pi [cytosol]
   Genes: CA12 or CA2 or CA9 or CA14 or CA6 or CA1 or NAE1 or CA3 or ABCA1 or AP1G1 or CA4 or CA7 or CA5B or CA5A or CA8 or CA13

1534. HMR_0330
   lignocerate [extracellular] => lignocerate [cytosol]
   Genes: SLC27A6 or FABP3 or SLC27A1 or CD36 or SLC27A3 or FABP2 or FABP1 or FABP7 or FABP5 or SLC27A4 or FABP6 or FABP4 or FABP12 or FABP9

1535. HMR_0335
   ATP [cytosol] + H2O [cytosol] + lignocerate [cytosol] => ADP [cytosol] + lignocerate [extracellular] + Pi [cytosol]
   Genes: ABCA1

1536. HMR_8946
   lignocerate [extracellular] + Na+ [extracellular] => lignocerate [cytosol] + Na+ [cytosol]
   Genes: SLC27A6 or SLC27A1 or SLC27A3 or SLC27A4

1537. HMR_0396
   linoleate [extracellular] => linoleate [cytosol]
   Genes: SLC27A6 or FABP3 or SLC27A1 or CD36 or SLC27A3 or FABP2 or FABP1 or FABP7 or FABP5 or SLC27A4 or FABP6 or FABP4 or FABP12 or FABP9

1538. HMR_0399
   ATP [cytosol] + H2O [cytosol] + linoleate [cytosol] => ADP [cytosol] + linoleate [extracellular] + Pi [cytosol]
   Genes: ABCA1

1539. HMR_0348
   linolenate [extracellular] => linolenate [cytosol]
   Genes: SLC27A6 or FABP3 or SLC27A1 or CD36 or SLC27A3 or FABP2 or FABP1 or FABP7 or FABP5 or SLC27A4 or FABP6 or FABP4 or FABP12 or FABP9

1540. HMR_0351
   ATP [cytosol] + H2O [cytosol] + linolenate [cytosol] => ADP [cytosol] + linolenate [extracellular] + Pi [cytosol]
   Genes: ABCA1

1541. HMR_0236
   margaric acid [extracellular] => margaric acid [cytosol]
   Genes: SLC27A6 or FABP3 or SLC27A1 or CD36 or SLC27A3 or FABP2 or FABP1 or FABP7 or FABP5 or SLC27A4 or FABP6 or FABP4 or FABP12 or FABP9

1542. HMR 0239
   ATP [cytosol] + H2O [cytosol] + margaric acid [cytosol] => ADP [cytosol] + margaric acid [extracellular] + Pi [cytosol]
   Genes: ABCA1

1543. HMR 0304
   mead acid [extracellular] => mead acid [cytosol]
   Genes: SLC27A6 or FABP3 or SLC27A1 or CD36 or SLC27A3 or FABP2 or FABP1 or FABP7 or FABP5 or SLC27A4 or FABP6 or FABP4 or FABP12 or FABP9

1544. HMR 0307
   ATP [cytosol] + H2O [cytosol] + mead acid [cytosol] => ADP [cytosol] + mead acid [extracellular] + Pi [cytosol]
   Genes: ABCA1

1545. HMR_0195
   myristic acid [extracellular] => myristic acid [cytosol]
   Genes: SLC27A6 or FABP3 or SLC27A1 or CD36 or SLC27A3 or FABP2 or FABP1 or FABP7 or FABP5 or SLC27A4 or FABP6 or FABP4 or FABP12 or FABP9

1546. HMR_0198
   ATP [cytosol] + H2O [cytosol] + myristic acid [cytosol] => ADP [cytosol] + myristic acid [extracellular] + Pi [cytosol]
   Genes: ABCA1

1547. HMR_0336
   nervonic acid [extracellular] => nervonic acid [cytosol]
   Genes: SLC27A6 or FABP3 or SLC27A1 or CD36 or SLC27A3 or FABP2 or FABP1 or FABP7 or FABP5 or SLC27A4 or FABP6 or FABP4 or FABP12 or FABP9

1548. HMR_0339
   ATP [cytosol] + H2O [cytosol] + nervonic acid [cytosol] => ADP [cytosol] + nervonic acid [extracellular] + Pi [cytosol]
   Genes: ABCA1

1549. HMR_8947
   Na+ [extracellular] + nervonic acid [extracellular] => Na+ [cytosol] + nervonic acid [cytosol]
   Genes: SLC27A6 or SLC27A1 or SLC27A3 or SLC27A4

1550. HMR 0017
   SMCFA-blood-pool => 0.125 butyrate + 0.125 decanoic acid + 0.125 heptylic acid + 0.125 hexanoic acid + 0.125 nonanoic acid + 0.125 octanoic acid + 0.125 undecylic acid + 0.125 valeric acid  (extracellular)

1551. HMR_0179
   decanoic acid [extracellular] => decanoic acid [cytosol]
   Genes: SLC27A6 or FABP3 or SLC27A1 or CD36 or SLC27A3 or FABP2 or FABP1 or FABP7 or FABP5 or SLC27A4 or FABP6 or FABP4 or FABP12 or FABP9

1552. (reversible)
   decanoic acid [cytosol] => decanoic acid [extracellular]
   Genes: SLC27A6 or FABP3 or SLC27A1 or CD36 or SLC27A3 or FABP2 or FABP1 or FABP7 or FABP5 or SLC27A4 or FABP6 or FABP4 or FABP12 or FABP9

1553. HMR 0170
   heptylic acid [extracellular] => heptylic acid [cytosol]
   Genes: SLC27A6 or FABP3 or SLC27A1 or CD36 or SLC27A3 or FABP2 or FABP1 or FABP7 or FABP5 or SLC27A4 or FABP6 or FABP4 or FABP12 or FABP9

1554. (reversible)
   heptylic acid [cytosol] => heptylic acid [extracellular]
   Genes: SLC27A6 or FABP3 or SLC27A1 or CD36 or SLC27A3 or FABP2 or FABP1 or FABP7 or FABP5 or SLC27A4 or FABP6 or FABP4 or FABP12 or FABP9

1555. HMR 0167
   hexanoic acid [extracellular] => hexanoic acid [cytosol]
   Genes: SLC27A6 or FABP3 or SLC27A1 or CD36 or SLC27A3 or FABP2 or FABP1 or FABP7 or FABP5 or SLC27A4 or FABP6 or FABP4 or FABP12 or FABP9

1556. (reversible)
   hexanoic acid [cytosol] => hexanoic acid [extracellular]
   Genes: SLC27A6 or FABP3 or SLC27A1 or CD36 or SLC27A3 or FABP2 or FABP1 or FABP7 or FABP5 or SLC27A4 or FABP6 or FABP4 or FABP12 or FABP9

1557. HMR 0176
   nonanoic acid [extracellular] => nonanoic acid [cytosol]
   Genes: SLC27A6 or FABP3 or SLC27A1 or CD36 or SLC27A3 or FABP2 or FABP1 or FABP7 or FABP5 or SLC27A4 or FABP6 or FABP4 or FABP12 or FABP9

1558. (reversible)
   nonanoic acid [cytosol] => nonanoic acid [extracellular]
   Genes: SLC27A6 or FABP3 or SLC27A1 or CD36 or SLC27A3 or FABP2 or FABP1 or FABP7 or FABP5 or SLC27A4 or FABP6 or FABP4 or FABP12 or FABP9

1559. HMR_0173
   octanoic acid [extracellular] => octanoic acid [cytosol]
   Genes: SLC27A6 or FABP3 or SLC27A1 or CD36 or SLC27A3 or FABP2 or FABP1 or FABP7 or FABP5 or SLC27A4 or FABP6 or FABP4 or FABP12 or FABP9

1560. (reversible)
   octanoic acid [cytosol] => octanoic acid [extracellular]
   Genes: SLC27A6 or FABP3 or SLC27A1 or CD36 or SLC27A3 or FABP2 or FABP1 or FABP7 or FABP5 or SLC27A4 or FABP6 or FABP4 or FABP12 or FABP9

1561. HMR 0183
   undecylic acid [extracellular] => undecylic acid [cytosol]
   Genes: SLC27A6 or FABP3 or SLC27A1 or CD36 or SLC27A3 or FABP2 or FABP1 or FABP7 or FABP5 or SLC27A4 or FABP6 or FABP4 or FABP12 or FABP9

1562. (reversible)
   undecylic acid [cytosol] => undecylic acid [extracellular]
   Genes: SLC27A6 or FABP3 or SLC27A1 or CD36 or SLC27A3 or FABP2 or FABP1 or FABP7 or FABP5 or SLC27A4 or FABP6 or FABP4 or FABP12 or FABP9

1563. HMR 0164
   valeric acid [extracellular] => valeric acid [cytosol]
   Genes: SLC27A6 or FABP3 or SLC27A1 or CD36 or SLC27A3 or FABP2 or FABP1 or FABP7 or FABP5 or SLC27A4 or FABP6 or FABP4 or FABP12 or FABP9

1564. (reversible)
   valeric acid [cytosol] => valeric acid [extracellular]
   Genes: SLC27A6 or FABP3 or SLC27A1 or CD36 or SLC27A3 or FABP2 or FABP1 or FABP7 or FABP5 or SLC27A4 or FABP6 or FABP4 or FABP12 or FABP9

1565. HMR 0019
   cholesterol-ester pool [extracellular] => cholesterol-ester pool [lysosome]
   Genes: SCARB1

1566. HMR_0440
   phytanic acid [extracellular] => phytanic acid [cytosol]

1567. HMR 0469
   ATP [cytosol] + H2O [cytosol] + PE-LD pool [cytosol] => ADP [cytosol] + PE-LD pool [extracellular] + Pi [cytosol]

1568. HMR_0476
   ATP [cytosol] + H2O [cytosol] + PC-LD pool [cytosol] => ADP [cytosol] + PC-LD pool [extracellular] + Pi [cytosol]
   Genes: ABCB4 or ABCA1

1569. HMR_1910
   2 ATP [endoplasmic reticulum] + cholesterol [endoplasmic reticulum] + 2 H2O [endoplasmic reticulum] => 2 ADP [endoplasmic reticulum] + cholesterol [extracellular] + 2 Pi [endoplasmic reticulum]

1570. (reversible)
   cholesterol [extracellular] => cholesterol [cytosol]
   Genes: NPC1L1

1571. HMR_0018
   cholesterol [cytosol] => cholesterol [extracellular]
   Genes: NPC1L1

1572. HMR_1911
   ATP [cytosol] + cholesterol [cytosol] + H2O [cytosol] => ADP [cytosol] + cholesterol [extracellular] + Pi [cytosol]
   Genes: ABCG5 or ABCG8 or ABCG1 or ABCA1

1573. HMR_3858
   D-lactate [extracellular] + H+ [extracellular] => D-lactate [cytosol] + H+ [cytosol]
   Genes: SLC16A8 or SLC16A6 or SLC16A7 or SLC16A3 or SLC16A1 or SLC16A4 or SLC16A5

1574. HMR_3964
   ATP + H2O => ADP + Pi  (cytosol)

1575. HMR_4721
   Na+ [extracellular] + pantothenate [extracellular] => Na+ [cytosol] + pantothenate [cytosol]
   Genes: SLC5A6

1576. HMR_4873
   NH3 [cytosol] => NH3 [extracellular]
   Genes: RHAG

1577. HMR_4885
   H2O [cytosol] => H2O [extracellular]
   Genes: AQP6 or SLC5A1 or AQP8 or AQP10 or AQP5 or AQP7 or AQP3 or AQP2 or AQP4 or AQP1

1578. HMR_4896
   O2 [cytosol] => O2 [extracellular]

1579. HMR_4910
   3 Na+ [extracellular] + Pi [extracellular] => 3 Na+ [cytosol] + Pi [cytosol]
   Genes: SLC17A2 or SLC17A3 or SLC17A1 or SLC34A1 or SLC17A4 or SLC34A2

1580. HMR_4911
   3 Na+ [extracellular] + 2 Pi [extracellular] => 3 Na+ [cytosol] + 2 Pi [cytosol]
   Genes: SLC20A1 or SLC20A2

1581. HMR_4912
   2 Na+ [extracellular] + Pi [extracellular] => 2 Na+ [cytosol] + Pi [cytosol]
   Genes: SLC20A1 or SLC20A2 or SLC34A3

1582. HMR_4919
   CO2 [cytosol] => CO2 [extracellular]

1583. HMR_4938
   3 Na+ [extracellular] + succinate [extracellular] => 3 Na+ [cytosol] + succinate [cytosol]
   Genes: SLC13A3

1584. HMR_4939
   2 Na+ [extracellular] + succinate [extracellular] => 2 Na+ [cytosol] + succinate [cytosol]
   Genes: SLC13A2

1585. HMR_4996
   glucosamine [extracellular] => glucosamine [cytosol]
   Genes: SLC2A1 or SLC2A2 or SLC2A4

1586. HMR_5020
   D-3-amino-isobutanoate [cytosol] => D-3-amino-isobutanoate [extracellular]

Subsystem: Transport, extracellular